modelKMX_Glucoseoxidase (edkerk/pcSecYeastSpecies): Reactions with no subsystem (part 39 of 106)
Organism: an organism or community that the file does not name
17130 reactions and 738 genes.

8399. r_KLMA_20485_SP_degradation
   27 ATP + 27 H2O + KLMA 20485 sp -> 27 H+ + 27 ADP + 27 phosphate + 2 L-glycine + 4 L-serine + 2 L-aspartate + 4 L-alanine + 2 L-threonine + 2 L-methionine + L-leucine + L-valine + L-isoleucine + L-histidine + L-phenylalanine  (cytoplasm)

8400. r_KLMA_20490_SP_degradation
   27 ATP + 27 H2O + KLMA 20490 sp -> 27 H+ + 27 ADP + 27 phosphate + L-glycine + 4 L-serine + 2 L-glutamate + 2 L-aspartate + L-alanine + 4 L-asparagine + L-threonine + L-methionine + L-leucine + L-valine + 2 L-isoleucine + L-proline  (cytoplasm)

8401. r_KLMA_20551_SP_degradation
   27 ATP + 27 H2O + KLMA 20551 sp -> 27 H+ + 27 ADP + 27 phosphate + 2 L-glycine + 3 L-serine + 2 L-glutamate + 2 L-glutamine + L-threonine + L-methionine + 5 L-leucine + 2 L-valine + L-lysine + 2 L-phenylalanine  (cytoplasm)

8402. r_KLMA_20559_subunit_degradation
   577 ATP + 577 H2O + KLMA 20559 subunit -> 577 H+ + 577 ADP + 577 phosphate + 25 L-glycine + 29 L-serine + 29 L-glutamate + 23 L-glutamine + 29 L-aspartate + 28 L-alanine + 24 L-asparagine + 25 L-arginine + 25 L-threonine + 7 L-cysteine + 4 L-tryptophan + 11 L-methionine + 41 L-leucine + 26 L-valine + 32 L-isoleucine + 34 L-lysine + 18 L-proline + 7 L-histidine + 10 L-phenylalanine + 18 L-tyrosine  (cytoplasm)

8403. r_KLMA_20568_subunit_degradation
   413 ATP + 413 H2O + KLMA 20568 subunit -> 413 H+ + 413 ADP + 413 phosphate + 35 L-glycine + 17 L-serine + 19 L-glutamate + 15 L-glutamine + 10 L-aspartate + 35 L-alanine + 7 L-asparagine + 11 L-arginine + 27 L-threonine + L-cysteine + 7 L-methionine + 23 L-leucine + 20 L-valine + 29 L-isoleucine + 20 L-lysine + 19 L-proline + 5 L-histidine + 13 L-phenylalanine + 6 L-tyrosine  (cytoplasm)

8404. r_KLMA_20575_subunit_degradation
   478 ATP + 478 H2O + KLMA 20575 subunit -> 478 H+ + 478 ADP + 478 phosphate + 28 L-glycine + 31 L-serine + 21 L-glutamate + 11 L-glutamine + 15 L-aspartate + 31 L-alanine + 18 L-asparagine + 14 L-arginine + 27 L-threonine + 3 L-cysteine + L-tryptophan + 5 L-methionine + 35 L-leucine + 34 L-valine + 23 L-isoleucine + 24 L-lysine + 19 L-proline + 7 L-histidine + 13 L-phenylalanine + 9 L-tyrosine  (cytoplasm)

8405. r_KLMA_20600_SP_degradation
   31 ATP + 31 H2O + KLMA 20600 sp -> 31 H+ + 31 ADP + 31 phosphate + L-glycine + 2 L-serine + 4 L-alanine + L-asparagine + L-arginine + 3 L-cysteine + L-tryptophan + L-methionine + 4 L-leucine + 3 L-isoleucine + L-proline + 2 L-phenylalanine  (cytoplasm)

8406. r_KLMA_20608_subunit_degradation
   366 ATP + 366 H2O + KLMA 20608 subunit -> 366 H+ + 366 ADP + 366 phosphate + 13 L-glycine + 15 L-serine + 20 L-glutamate + 13 L-glutamine + 11 L-aspartate + 23 L-alanine + 14 L-asparagine + 14 L-arginine + 15 L-threonine + 2 L-cysteine + 4 L-tryptophan + 9 L-methionine + 32 L-leucine + 17 L-valine + 16 L-isoleucine + 18 L-lysine + 16 L-proline + 14 L-histidine + 8 L-phenylalanine + 9 L-tyrosine  (cytoplasm)

8407. r_KLMA_20612_SP_degradation
   27 ATP + 27 H2O + KLMA 20612 sp -> 27 H+ + 27 ADP + 27 phosphate + L-glutamine + L-arginine + L-threonine + 2 L-tryptophan + L-methionine + 3 L-leucine + L-valine + 7 L-isoleucine + 3 L-lysine + L-phenylalanine  (cytoplasm)

8408. r_KLMA_20626_SP_degradation
   27 ATP + 27 H2O + KLMA 20626 sp -> 27 H+ + 27 ADP + 27 phosphate + 3 L-glycine + L-serine + 3 L-alanine + L-arginine + L-threonine + L-methionine + L-leucine + 7 L-valine + 2 L-isoleucine + L-proline  (cytoplasm)

8409. r_KLMA_20644_SP_degradation
   27 ATP + 27 H2O + KLMA 20644 sp -> 27 H+ + 27 ADP + 27 phosphate + 2 L-glycine + 2 L-serine + L-glutamate + L-glutamine + L-aspartate + L-asparagine + 3 L-arginine + L-threonine + L-methionine + 3 L-leucine + L-valine + 2 L-lysine + L-phenylalanine + L-tyrosine  (cytoplasm)

8410. r_KLMA_20657_SP_degradation
   27 ATP + 27 H2O + KLMA 20657 sp -> 27 H+ + 27 ADP + 27 phosphate + 2 L-serine + 3 L-glutamate + L-glutamine + 2 L-aspartate + L-alanine + 2 L-threonine + L-cysteine + L-methionine + L-leucine + L-valine + L-isoleucine + 4 L-lysine + L-proline  (cytoplasm)

8411. r_KLMA_20673_subunit_degradation
   651 ATP + 651 H2O + KLMA 20673 subunit -> 651 H+ + 651 ADP + 651 phosphate + 38 L-glycine + 44 L-serine + 32 L-glutamate + 21 L-glutamine + 24 L-aspartate + 47 L-alanine + 25 L-asparagine + 9 L-arginine + 23 L-threonine + 6 L-cysteine + 6 L-tryptophan + 7 L-methionine + 37 L-leucine + 35 L-valine + 36 L-isoleucine + 33 L-lysine + 25 L-proline + 7 L-histidine + 28 L-phenylalanine + 19 L-tyrosine  (cytoplasm)

8412. r_KLMA_20681_subunit_degradation
   816 ATP + 816 H2O + KLMA 20681 subunit -> 816 H+ + 816 ADP + 816 phosphate + 49 L-glycine + 62 L-serine + 20 L-glutamate + 17 L-glutamine + 28 L-aspartate + 40 L-alanine + 26 L-asparagine + 25 L-arginine + 40 L-threonine + 13 L-cysteine + 3 L-tryptophan + 7 L-methionine + 76 L-leucine + 39 L-valine + 55 L-isoleucine + 19 L-lysine + 43 L-proline + 10 L-histidine + 43 L-phenylalanine + 14 L-tyrosine  (cytoplasm)

8413. r_KLMA_20687_SP_degradation
   27 ATP + 27 H2O + KLMA 20687 sp -> 27 H+ + 27 ADP + 27 phosphate + L-glycine + L-serine + 2 L-alanine + L-asparagine + L-arginine + L-tryptophan + L-methionine + 5 L-leucine + L-valine + L-isoleucine + L-lysine + L-histidine + 4 L-phenylalanine  (cytoplasm)

8414. r_KLMA_20691_SP_degradation
   27 ATP + 27 H2O + KLMA 20691 sp -> 27 H+ + 27 ADP + 27 phosphate + 2 L-glycine + 4 L-serine + 3 L-alanine + L-arginine + L-tryptophan + 2 L-methionine + L-leucine + 3 L-valine + L-lysine + 2 L-phenylalanine + L-tyrosine  (cytoplasm)

8415. r_KLMA_20731_SP_degradation
   27 ATP + 27 H2O + KLMA 20731 sp -> 27 H+ + 27 ADP + 27 phosphate + 3 L-glycine + L-serine + L-glutamate + 4 L-glutamine + 2 L-aspartate + L-methionine + L-leucine + L-isoleucine + L-lysine + 3 L-proline + 2 L-phenylalanine + L-tyrosine  (cytoplasm)

8416. r_KLMA_20766_SP_degradation
   27 ATP + 27 H2O + KLMA 20766 sp -> 27 H+ + 27 ADP + 27 phosphate + 4 L-glycine + 2 L-serine + L-aspartate + 2 L-asparagine + 6 L-threonine + L-methionine + L-leucine + L-valine + L-isoleucine + L-proline + L-phenylalanine  (cytoplasm)

8417. r_KLMA_20774_subunit_degradation
   474 ATP + 474 H2O + KLMA 20774 subunit -> 474 H+ + 474 ADP + 474 phosphate + 32 L-glycine + 26 L-serine + 24 L-glutamate + 13 L-glutamine + 22 L-aspartate + 19 L-alanine + 10 L-asparagine + 24 L-arginine + 18 L-threonine + 4 L-cysteine + 5 L-tryptophan + 5 L-methionine + 37 L-leucine + 22 L-valine + 20 L-isoleucine + 23 L-lysine + 19 L-proline + 8 L-histidine + 15 L-phenylalanine + 20 L-tyrosine  (cytoplasm)

8418. r_KLMA_20779_SP_degradation
   27 ATP + 27 H2O + KLMA 20779 sp -> 27 H+ + 27 ADP + 27 phosphate + 3 L-glycine + L-alanine + L-threonine + 3 L-cysteine + 2 L-methionine + L-leucine + 3 L-valine + L-isoleucine + L-lysine + 4 L-proline + L-tyrosine  (cytoplasm)

8419. r_KLMA_20795_SP_degradation
   27 ATP + 27 H2O + KLMA 20795 sp -> 27 H+ + 27 ADP + 27 phosphate + 2 L-glycine + 2 L-serine + L-glutamate + 2 L-glutamine + 3 L-alanine + 2 L-methionine + L-leucine + 2 L-valine + 2 L-lysine + L-proline + 2 L-phenylalanine + L-tyrosine  (cytoplasm)

8420. r_KLMA_20798_SP_degradation
   27 ATP + 27 H2O + KLMA 20798 sp -> 27 H+ + 27 ADP + 27 phosphate + L-glutamine + L-aspartate + L-alanine + 2 L-asparagine + 3 L-arginine + 3 L-threonine + L-methionine + L-leucine + L-valine + L-isoleucine + 3 L-lysine + 2 L-phenylalanine + L-tyrosine  (cytoplasm)

8421. r_KLMA_20808_subunit_degradation
   1055 ATP + 1055 H2O + KLMA 20808 subunit -> 1055 H+ + 1055 ADP + 1055 phosphate + 35 L-glycine + 72 L-serine + 61 L-glutamate + 38 L-glutamine + 65 L-aspartate + 49 L-alanine + 47 L-asparagine + 35 L-arginine + 40 L-threonine + 6 L-cysteine + 4 L-tryptophan + 15 L-methionine + 100 L-leucine + 50 L-valine + 45 L-isoleucine + 73 L-lysine + 22 L-proline + 7 L-histidine + 31 L-phenylalanine + 18 L-tyrosine  (cytoplasm)

8422. r_KLMA_20817_subunit_degradation
   731 ATP + 731 H2O + KLMA 20817 subunit -> 731 H+ + 731 ADP + 731 phosphate + 23 L-glycine + 58 L-serine + 29 L-glutamate + 16 L-glutamine + 37 L-aspartate + 9 L-alanine + 35 L-asparagine + 27 L-arginine + 29 L-threonine + 3 L-cysteine + 4 L-tryptophan + 6 L-methionine + 75 L-leucine + 35 L-valine + 49 L-isoleucine + 45 L-lysine + 27 L-proline + 16 L-histidine + 17 L-phenylalanine + 24 L-tyrosine  (cytoplasm)

8423. r_KLMA_20826_SP_degradation
   27 ATP + 27 H2O + KLMA 20826 sp -> 27 H+ + 27 ADP + 27 phosphate + 2 L-glycine + 4 L-serine + L-alanine + 2 L-arginine + 2 L-threonine + L-methionine + L-leucine + L-isoleucine + 2 L-lysine + L-proline + L-histidine + 2 L-phenylalanine + L-tyrosine  (cytoplasm)

8424. r_KLMA_20829_SP_degradation
   20 ATP + 20 H2O + KLMA 20829 sp -> 20 H+ + 20 ADP + 20 phosphate + L-glycine + L-glutamine + 2 L-alanine + 2 L-threonine + L-methionine + 4 L-leucine + 2 L-valine + L-isoleucine + L-lysine + L-tyrosine  (cytoplasm)

8425. r_KLMA_20833_SP_degradation
   27 ATP + 27 H2O + KLMA 20833 sp -> 27 H+ + 27 ADP + 27 phosphate + 2 L-glycine + 7 L-serine + L-glutamine + L-aspartate + 3 L-alanine + L-methionine + 2 L-leucine + L-valine + 2 L-lysine + L-histidine  (cytoplasm)

8426. r_KLMA_30001_SP_degradation
   27 ATP + 27 H2O + KLMA 30001 sp -> 27 H+ + 27 ADP + 27 phosphate + L-glycine + 5 L-serine + 5 L-glutamate + L-glutamine + 2 L-alanine + 2 L-asparagine + L-methionine + L-leucine + L-valine + L-lysine + L-phenylalanine  (cytoplasm)

8427. r_KLMA_30013_subunit_degradation
   731 ATP + 731 H2O + KLMA 30013 subunit -> 731 H+ + 731 ADP + 731 phosphate + 36 L-glycine + 34 L-serine + 41 L-glutamate + 21 L-glutamine + 31 L-aspartate + 38 L-alanine + 30 L-asparagine + 24 L-arginine + 30 L-threonine + 4 L-cysteine + 5 L-tryptophan + 14 L-methionine + 62 L-leucine + 35 L-valine + 30 L-isoleucine + 49 L-lysine + 21 L-proline + 13 L-histidine + 26 L-phenylalanine + 20 L-tyrosine  (cytoplasm)

8428. r_KLMA_30019_SP_degradation
   27 ATP + 27 H2O + KLMA 30019 sp -> 27 H+ + 27 ADP + 27 phosphate + 5 L-glycine + 2 L-serine + L-glutamate + L-glutamine + 4 L-alanine + 2 L-threonine + L-methionine + L-leucine + L-valine + 2 L-isoleucine + L-lysine  (cytoplasm)

8429. r_KLMA_30028_SP_degradation
   27 ATP + 27 H2O + KLMA 30028 sp -> 27 H+ + 27 ADP + 27 phosphate + L-glycine + 2 L-serine + L-glutamate + 2 L-glutamine + L-aspartate + 2 L-arginine + L-cysteine + L-methionine + 4 L-leucine + 2 L-valine + 3 L-lysine + L-proline  (cytoplasm)

8430. r_KLMA_30031_SP_degradation
   27 ATP + 27 H2O + KLMA 30031 sp -> 27 H+ + 27 ADP + 27 phosphate + L-glycine + 3 L-alanine + L-asparagine + 2 L-arginine + 2 L-threonine + L-tryptophan + L-methionine + L-leucine + L-valine + 3 L-isoleucine + 3 L-lysine + L-proline + L-phenylalanine  (cytoplasm)

8431. r_KLMA_30034_SP_degradation
   27 ATP + 27 H2O + KLMA 30034 sp -> 27 H+ + 27 ADP + 27 phosphate + 2 L-serine + 3 L-glutamine + L-aspartate + 2 L-asparagine + L-arginine + L-threonine + 2 L-cysteine + L-tryptophan + 2 L-methionine + 2 L-leucine + L-isoleucine + 3 L-lysine  (cytoplasm)

8432. r_KLMA_30035_SP_degradation
   27 ATP + 27 H2O + KLMA 30035 sp -> 27 H+ + 27 ADP + 27 phosphate + 4 L-serine + L-glutamate + 2 L-glutamine + 3 L-aspartate + L-alanine + L-cysteine + L-methionine + 2 L-leucine + 2 L-valine + L-isoleucine + L-lysine + L-phenylalanine + L-tyrosine  (cytoplasm)

8433. r_KLMA_30063_SP_degradation
   27 ATP + 27 H2O + KLMA 30063 sp -> 27 H+ + 27 ADP + 27 phosphate + 2 L-glycine + 3 L-serine + L-glutamate + L-glutamine + 5 L-arginine + 2 L-threonine + L-methionine + L-leucine + 2 L-isoleucine + 2 L-lysine + L-proline  (cytoplasm)

8434. r_KLMA_30089_subunit_degradation
   562 ATP + 562 H2O + KLMA 30089 subunit -> 562 H+ + 562 ADP + 562 phosphate + 33 L-glycine + 48 L-serine + 17 L-glutamate + 9 L-glutamine + 18 L-aspartate + 16 L-alanine + 30 L-asparagine + 26 L-arginine + 15 L-threonine + 3 L-cysteine + 12 L-tryptophan + 12 L-methionine + 35 L-leucine + 25 L-valine + 23 L-isoleucine + 23 L-lysine + 23 L-proline + 17 L-histidine + 31 L-phenylalanine + 18 L-tyrosine  (cytoplasm)

8435. r_KLMA_30093_SP_degradation
   27 ATP + 27 H2O + KLMA 30093 sp -> 27 H+ + 27 ADP + 27 phosphate + 2 L-serine + 3 L-glutamate + L-glutamine + 2 L-alanine + L-asparagine + L-threonine + L-methionine + L-valine + 5 L-lysine + L-proline + 2 L-histidine + L-phenylalanine  (cytoplasm)

8436. r_KLMA_30105_subunit_degradation
   910 ATP + 910 H2O + KLMA 30105 subunit -> 910 H+ + 910 ADP + 910 phosphate + 54 L-glycine + 43 L-serine + 38 L-glutamate + 36 L-glutamine + 33 L-aspartate + 68 L-alanine + 30 L-asparagine + 33 L-arginine + 42 L-threonine + 2 L-cysteine + 7 L-tryptophan + 21 L-methionine + 56 L-leucine + 52 L-valine + 43 L-isoleucine + 43 L-lysine + 45 L-proline + 20 L-histidine + 21 L-phenylalanine + 14 L-tyrosine  (cytoplasm)

8437. r_KLMA_30107_SP_degradation
   27 ATP + 27 H2O + KLMA 30107 sp -> 27 H+ + 27 ADP + 27 phosphate + L-serine + 3 L-glutamate + 2 L-aspartate + 2 L-alanine + 2 L-threonine + L-methionine + 2 L-leucine + L-valine + 2 L-isoleucine + 2 L-lysine + 2 L-proline + L-tyrosine  (cytoplasm)

8438. r_KLMA_30148_subunit_degradation
   383 ATP + 383 H2O + KLMA 30148 subunit -> 383 H+ + 383 ADP + 383 phosphate + 12 L-glycine + 28 L-serine + 19 L-glutamate + 15 L-glutamine + 14 L-aspartate + 18 L-alanine + 13 L-asparagine + 18 L-arginine + 15 L-threonine + 4 L-cysteine + L-tryptophan + 5 L-methionine + 36 L-leucine + 25 L-valine + 19 L-isoleucine + 14 L-lysine + 18 L-proline + 10 L-histidine + 7 L-phenylalanine + 5 L-tyrosine  (cytoplasm)

8439. r_KLMA_30152_SP_degradation
   26 ATP + 26 H2O + KLMA 30152 sp -> 26 H+ + 26 ADP + 26 phosphate + 2 L-glycine + L-glutamine + L-asparagine + L-arginine + L-cysteine + L-methionine + 6 L-leucine + 2 L-valine + L-isoleucine + 3 L-phenylalanine + L-tyrosine  (cytoplasm)

8440. r_KLMA_30158_SP_degradation
   27 ATP + 27 H2O + KLMA 30158 sp -> 27 H+ + 27 ADP + 27 phosphate + 4 L-serine + 3 L-alanine + L-asparagine + L-methionine + 4 L-leucine + 2 L-valine + 2 L-lysine + L-proline + 2 L-phenylalanine + L-tyrosine  (cytoplasm)

8441. r_KLMA_30164_SP_degradation
   27 ATP + 27 H2O + KLMA 30164 sp -> 27 H+ + 27 ADP + 27 phosphate + L-glycine + 2 L-serine + 2 L-glutamate + L-glutamine + 2 L-aspartate + 2 L-alanine + 2 L-arginine + L-threonine + L-methionine + L-leucine + L-valine + L-isoleucine + 2 L-lysine + L-histidine + L-phenylalanine  (cytoplasm)

8442. r_KLMA_30196_subunit_degradation
   752 ATP + 752 H2O + KLMA 30196 subunit -> 752 H+ + 752 ADP + 752 phosphate + 29 L-glycine + 42 L-serine + 35 L-glutamate + 22 L-glutamine + 32 L-aspartate + 34 L-alanine + 41 L-asparagine + 26 L-arginine + 30 L-threonine + 9 L-cysteine + 12 L-tryptophan + 11 L-methionine + 50 L-leucine + 23 L-valine + 48 L-isoleucine + 42 L-lysine + 29 L-proline + 15 L-histidine + 22 L-phenylalanine + 28 L-tyrosine  (cytoplasm)

8443. r_KLMA_30204_SP_degradation
   27 ATP + 27 H2O + KLMA 30204 sp -> 27 H+ + 27 ADP + 27 phosphate + 3 L-serine + L-glutamate + L-glutamine + 2 L-aspartate + 3 L-alanine + L-asparagine + L-threonine + L-methionine + 2 L-leucine + 3 L-valine + 2 L-lysine + L-proline  (cytoplasm)

8444. r_KLMA_30221_SP_degradation
   27 ATP + 27 H2O + KLMA 30221 sp -> 27 H+ + 27 ADP + 27 phosphate + 4 L-serine + 2 L-glutamate + L-glutamine + 4 L-arginine + L-methionine + L-leucine + 2 L-valine + L-isoleucine + 2 L-proline + 2 L-phenylalanine + L-tyrosine  (cytoplasm)

8445. r_KLMA_30224_subunit_degradation
   568 ATP + 568 H2O + KLMA 30224 subunit -> 568 H+ + 568 ADP + 568 phosphate + 21 L-glycine + 53 L-serine + 21 L-glutamate + 26 L-glutamine + 18 L-aspartate + 22 L-alanine + 23 L-asparagine + 23 L-arginine + 26 L-threonine + 2 L-cysteine + 5 L-tryptophan + 11 L-methionine + 43 L-leucine + 25 L-valine + 21 L-isoleucine + 35 L-lysine + 25 L-proline + 11 L-histidine + 17 L-phenylalanine + 10 L-tyrosine  (cytoplasm)

8446. r_KLMA_30233_SP_degradation
   27 ATP + 27 H2O + KLMA 30233 sp -> 27 H+ + 27 ADP + 27 phosphate + L-glycine + 5 L-serine + L-glutamate + L-glutamine + 2 L-aspartate + 2 L-asparagine + 3 L-arginine + L-methionine + 2 L-leucine + 2 L-valine + L-lysine  (cytoplasm)

8447. r_KLMA_30234_SP_degradation
   27 ATP + 27 H2O + KLMA 30234 sp -> 27 H+ + 27 ADP + 27 phosphate + 2 L-glycine + 4 L-serine + L-glutamate + 3 L-aspartate + 2 L-alanine + 3 L-threonine + L-methionine + L-leucine + 2 L-isoleucine + 2 L-proline  (cytoplasm)

8448. r_KLMA_30243_subunit_degradation
   375 ATP + 375 H2O + KLMA 30243 subunit -> 375 H+ + 375 ADP + 375 phosphate + 20 L-glycine + 15 L-serine + 20 L-glutamate + 6 L-glutamine + 17 L-aspartate + 18 L-alanine + 20 L-asparagine + 16 L-arginine + 27 L-threonine + 5 L-cysteine + 4 L-tryptophan + 8 L-methionine + 26 L-leucine + 17 L-valine + 16 L-isoleucine + 19 L-lysine + 6 L-proline + 11 L-histidine + 9 L-phenylalanine + 10 L-tyrosine  (cytoplasm)

8449. r_KLMA_30247_SP_degradation
   27 ATP + 27 H2O + KLMA 30247 sp -> 27 H+ + 27 ADP + 27 phosphate + L-glycine + L-serine + 3 L-aspartate + 4 L-alanine + L-asparagine + L-methionine + 2 L-leucine + L-isoleucine + 2 L-lysine + L-proline + L-histidine + L-phenylalanine + 2 L-tyrosine  (cytoplasm)

8450. r_KLMA_30267_SP_degradation
   27 ATP + 27 H2O + KLMA 30267 sp -> 27 H+ + 27 ADP + 27 phosphate + L-glycine + 2 L-serine + 2 L-glutamine + 5 L-alanine + L-arginine + L-threonine + L-methionine + 2 L-valine + 3 L-lysine + 2 L-phenylalanine + L-tyrosine  (cytoplasm)

8451. r_KLMA_30269_SP_degradation
   27 ATP + 27 H2O + KLMA 30269 sp -> 27 H+ + 27 ADP + 27 phosphate + 2 L-glycine + 5 L-serine + L-glutamine + L-aspartate + 3 L-alanine + L-arginine + L-methionine + 3 L-valine + 3 L-lysine + L-histidine  (cytoplasm)

8452. r_KLMA_30274_SP_degradation
   27 ATP + 27 H2O + KLMA 30274 sp -> 27 H+ + 27 ADP + 27 phosphate + L-serine + 2 L-arginine + L-cysteine + L-methionine + 6 L-leucine + 2 L-valine + 2 L-isoleucine + L-histidine + 2 L-phenylalanine + 3 L-tyrosine  (cytoplasm)

8453. r_KLMA_30276_SP_degradation
   27 ATP + 27 H2O + KLMA 30276 sp -> 27 H+ + 27 ADP + 27 phosphate + 2 L-glycine + L-serine + 3 L-glutamate + L-glutamine + 2 L-aspartate + L-asparagine + L-methionine + 2 L-leucine + L-valine + 2 L-lysine + 2 L-proline + 3 L-histidine  (cytoplasm)

8454. r_KLMA_30281_SP_degradation
   27 ATP + 27 H2O + KLMA 30281 sp -> 27 H+ + 27 ADP + 27 phosphate + L-glycine + L-serine + 2 L-alanine + 2 L-asparagine + 2 L-arginine + L-threonine + 2 L-methionine + 3 L-leucine + 2 L-valine + 2 L-isoleucine + L-histidine + L-phenylalanine + L-tyrosine  (cytoplasm)

8455. r_KLMA_30292_subunit_degradation
   295 ATP + 295 H2O + KLMA 30292 subunit -> 295 H+ + 295 ADP + 295 phosphate + 17 L-glycine + 21 L-serine + 14 L-glutamate + 9 L-glutamine + 14 L-aspartate + 9 L-alanine + 5 L-asparagine + 10 L-arginine + 11 L-threonine + L-cysteine + 2 L-tryptophan + 3 L-methionine + 32 L-leucine + 14 L-valine + 16 L-isoleucine + 19 L-lysine + 15 L-proline + 4 L-histidine + 4 L-phenylalanine + 8 L-tyrosine  (cytoplasm)

8456. r_KLMA_30300_subunit_degradation
   2034 ATP + 2034 H2O + KLMA 30300 subunit -> 2034 H+ + 2034 ADP + 2034 phosphate + 99 L-glycine + 132 L-serine + 151 L-glutamate + 52 L-glutamine + 112 L-aspartate + 89 L-alanine + 87 L-asparagine + 103 L-arginine + 74 L-threonine + 5 L-cysteine + 19 L-tryptophan + 34 L-methionine + 134 L-leucine + 74 L-valine + 72 L-isoleucine + 138 L-lysine + 58 L-proline + 35 L-histidine + 55 L-phenylalanine + 43 L-tyrosine  (cytoplasm)

8457. r_KLMA_30302_SP_degradation
   27 ATP + 27 H2O + KLMA 30302 sp -> 27 H+ + 27 ADP + 27 phosphate + L-glycine + L-serine + 3 L-glutamate + L-glutamine + L-aspartate + 2 L-alanine + 2 L-asparagine + 3 L-arginine + 2 L-methionine + L-valine + 2 L-isoleucine + L-lysine + L-histidine  (cytoplasm)

8458. r_KLMA_30305_SP_degradation
   27 ATP + 27 H2O + KLMA 30305 sp -> 27 H+ + 27 ADP + 27 phosphate + 4 L-glycine + L-glutamate + L-glutamine + 4 L-alanine + L-methionine + 2 L-leucine + 4 L-valine + L-isoleucine + 2 L-proline + L-tyrosine  (cytoplasm)

8459. r_KLMA_30312_subunit_degradation
   1014 ATP + 1014 H2O + KLMA 30312 subunit -> 1014 H+ + 1014 ADP + 1014 phosphate + 73 L-glycine + 41 L-serine + 43 L-glutamate + 21 L-glutamine + 48 L-aspartate + 69 L-alanine + 44 L-asparagine + 30 L-arginine + 53 L-threonine + 7 L-cysteine + 10 L-tryptophan + 16 L-methionine + 63 L-leucine + 46 L-valine + 49 L-isoleucine + 58 L-lysine + 40 L-proline + 17 L-histidine + 32 L-phenylalanine + 21 L-tyrosine  (cytoplasm)

8460. r_KLMA_30325_subunit_degradation
   599 ATP + 599 H2O + KLMA 30325 subunit -> 599 H+ + 599 ADP + 599 phosphate + 26 L-glycine + 36 L-serine + 20 L-glutamate + 28 L-glutamine + 26 L-aspartate + 25 L-alanine + 26 L-asparagine + 20 L-arginine + 30 L-threonine + 7 L-cysteine + 3 L-tryptophan + 10 L-methionine + 52 L-leucine + 35 L-valine + 26 L-isoleucine + 26 L-lysine + 20 L-proline + 13 L-histidine + 18 L-phenylalanine + 15 L-tyrosine  (cytoplasm)

8461. r_KLMA_30349_SP_degradation
   27 ATP + 27 H2O + KLMA 30349 sp -> 27 H+ + 27 ADP + 27 phosphate + 2 L-glycine + L-serine + L-aspartate + 2 L-asparagine + 3 L-arginine + L-tryptophan + L-methionine + 4 L-leucine + 3 L-valine + 3 L-isoleucine  (cytoplasm)

8462. r_KLMA_30357_SP_degradation
   27 ATP + 27 H2O + KLMA 30357 sp -> 27 H+ + 27 ADP + 27 phosphate + 2 L-glutamate + L-glutamine + L-aspartate + 2 L-asparagine + L-arginine + 2 L-threonine + L-cysteine + L-methionine + 4 L-leucine + L-valine + L-isoleucine + 2 L-lysine + 2 L-tyrosine  (cytoplasm)

8463. r_KLMA_30378_SP_degradation
   27 ATP + 27 H2O + KLMA 30378 sp -> 27 H+ + 27 ADP + 27 phosphate + L-glycine + L-serine + L-glutamate + 2 L-glutamine + L-alanine + 2 L-threonine + L-methionine + 5 L-leucine + 3 L-valine + L-isoleucine + 2 L-lysine + L-phenylalanine  (cytoplasm)

8464. r_KLMA_30412_SP_degradation
   27 ATP + 27 H2O + KLMA 30412 sp -> 27 H+ + 27 ADP + 27 phosphate + 2 L-glycine + 2 L-serine + 2 L-aspartate + 2 L-alanine + 2 L-arginine + L-methionine + L-leucine + L-isoleucine + 3 L-lysine + 4 L-phenylalanine + L-tyrosine  (cytoplasm)

8465. r_KLMA_30424_subunit_degradation
   747 ATP + 747 H2O + KLMA 30424 subunit -> 747 H+ + 747 ADP + 747 phosphate + 45 L-glycine + 43 L-serine + 34 L-glutamate + 21 L-glutamine + 27 L-aspartate + 47 L-alanine + 35 L-asparagine + 20 L-arginine + 29 L-threonine + 5 L-cysteine + 5 L-tryptophan + 6 L-methionine + 51 L-leucine + 40 L-valine + 31 L-isoleucine + 39 L-lysine + 29 L-proline + 10 L-histidine + 28 L-phenylalanine + 31 L-tyrosine  (cytoplasm)

8466. r_KLMA_30430_SP_degradation
   27 ATP + 27 H2O + KLMA 30430 sp -> 27 H+ + 27 ADP + 27 phosphate + L-glycine + 3 L-serine + 2 L-glutamine + 3 L-aspartate + L-alanine + L-asparagine + L-arginine + L-threonine + L-methionine + 2 L-leucine + L-valine + L-isoleucine + L-lysine + L-phenylalanine + L-tyrosine  (cytoplasm)

8467. r_KLMA_30456_SP_degradation
   27 ATP + 27 H2O + KLMA 30456 sp -> 27 H+ + 27 ADP + 27 phosphate + L-serine + L-glutamate + L-glutamine + 2 L-aspartate + L-asparagine + 4 L-threonine + L-tryptophan + L-methionine + L-leucine + 2 L-valine + 2 L-proline + 2 L-phenylalanine + 2 L-tyrosine  (cytoplasm)

8468. r_KLMA_30505_SP_degradation
   27 ATP + 27 H2O + KLMA 30505 sp -> 27 H+ + 27 ADP + 27 phosphate + 2 L-serine + 2 L-alanine + L-asparagine + 2 L-arginine + 3 L-threonine + L-methionine + 2 L-leucine + L-valine + 4 L-lysine + 2 L-proline + L-tyrosine  (cytoplasm)

8469. r_KLMA_30527_subunit_degradation
   916 ATP + 916 H2O + KLMA 30527 subunit -> 916 H+ + 916 ADP + 916 phosphate + 61 L-glycine + 58 L-serine + 44 L-glutamate + 22 L-glutamine + 34 L-aspartate + 63 L-alanine + 40 L-asparagine + 22 L-arginine + 38 L-threonine + 10 L-cysteine + 9 L-tryptophan + 13 L-methionine + 60 L-leucine + 53 L-valine + 48 L-isoleucine + 49 L-lysine + 34 L-proline + 11 L-histidine + 18 L-phenylalanine + 19 L-tyrosine  (cytoplasm)

8470. r_KLMA_30530_subunit_degradation
   742 ATP + 742 H2O + KLMA 30530 subunit -> 742 H+ + 742 ADP + 742 phosphate + 40 L-glycine + 45 L-serine + 33 L-glutamate + 19 L-glutamine + 30 L-aspartate + 64 L-alanine + 27 L-asparagine + 26 L-arginine + 24 L-threonine + 6 L-cysteine + 5 L-tryptophan + 17 L-methionine + 51 L-leucine + 38 L-valine + 30 L-isoleucine + 34 L-lysine + 26 L-proline + 22 L-histidine + 18 L-phenylalanine + 17 L-tyrosine  (cytoplasm)

8471. r_KLMA_30539_SP_degradation
   27 ATP + 27 H2O + KLMA 30539 sp -> 27 H+ + 27 ADP + 27 phosphate + L-glycine + L-serine + 2 L-glutamate + L-glutamine + L-alanine + 2 L-asparagine + L-arginine + L-threonine + L-methionine + L-leucine + L-valine + 3 L-lysine + 2 L-proline + 3 L-tyrosine  (cytoplasm)

8472. r_KLMA_30545_SP_degradation
   27 ATP + 27 H2O + KLMA 30545 sp -> 27 H+ + 27 ADP + 27 phosphate + 2 L-serine + 4 L-glutamine + 2 L-alanine + 3 L-asparagine + 2 L-threonine + 2 L-methionine + 2 L-valine + 2 L-lysine + L-proline + L-tyrosine  (cytoplasm)

8473. r_KLMA_30617_SP_degradation
   27 ATP + 27 H2O + KLMA 30617 sp -> 27 H+ + 27 ADP + 27 phosphate + L-glycine + 2 L-glutamate + L-aspartate + L-alanine + L-asparagine + L-arginine + L-cysteine + L-methionine + L-leucine + 5 L-valine + 2 L-lysine + 4 L-phenylalanine  (cytoplasm)

8474. r_KLMA_30631_subunit_degradation
   521 ATP + 521 H2O + KLMA 30631 subunit -> 521 H+ + 521 ADP + 521 phosphate + 34 L-glycine + 25 L-serine + 31 L-glutamate + 14 L-glutamine + 17 L-aspartate + 37 L-alanine + 20 L-asparagine + 24 L-arginine + 25 L-threonine + 2 L-cysteine + 7 L-tryptophan + 8 L-methionine + 35 L-leucine + 27 L-valine + 15 L-isoleucine + 28 L-lysine + 15 L-proline + 5 L-histidine + 15 L-phenylalanine + 18 L-tyrosine  (cytoplasm)

8475. r_KLMA_30640_subunit_degradation
   484 ATP + 484 H2O + KLMA 30640 subunit -> 484 H+ + 484 ADP + 484 phosphate + 37 L-glycine + 28 L-serine + 15 L-glutamate + 8 L-glutamine + 23 L-aspartate + 29 L-alanine + 18 L-asparagine + 13 L-arginine + 18 L-threonine + 7 L-cysteine + 7 L-tryptophan + 3 L-methionine + 35 L-leucine + 26 L-valine + 17 L-isoleucine + 28 L-lysine + 20 L-proline + 11 L-histidine + 13 L-phenylalanine + 18 L-tyrosine  (cytoplasm)

8476. r_KLMA_30654_subunit_degradation
   865 ATP + 865 H2O + KLMA 30654 subunit -> 865 H+ + 865 ADP + 865 phosphate + 28 L-glycine + 62 L-serine + 37 L-glutamate + 41 L-glutamine + 34 L-aspartate + 47 L-alanine + 34 L-asparagine + 26 L-arginine + 38 L-threonine + 6 L-cysteine + 10 L-tryptophan + 15 L-methionine + 57 L-leucine + 37 L-valine + 31 L-isoleucine + 40 L-lysine + 30 L-proline + 17 L-histidine + 38 L-phenylalanine + 39 L-tyrosine  (cytoplasm)

8477. r_KLMA_30672_subunit_degradation
   770 ATP + 770 H2O + KLMA 30672 subunit -> 770 H+ + 770 ADP + 770 phosphate + 51 L-glycine + 61 L-serine + 23 L-glutamate + 11 L-glutamine + 28 L-aspartate + 50 L-alanine + 25 L-asparagine + 22 L-arginine + 32 L-threonine + 7 L-cysteine + 12 L-tryptophan + 16 L-methionine + 50 L-leucine + 30 L-valine + 44 L-isoleucine + 32 L-lysine + 20 L-proline + 9 L-histidine + 46 L-phenylalanine + 25 L-tyrosine  (cytoplasm)

8478. r_KLMA_30679_subunit_degradation
   378 ATP + 378 H2O + KLMA 30679 subunit -> 378 H+ + 378 ADP + 378 phosphate + 12 L-glycine + 18 L-serine + 21 L-glutamate + 12 L-glutamine + 24 L-aspartate + 19 L-alanine + 13 L-asparagine + 18 L-arginine + 13 L-threonine + 5 L-cysteine + L-tryptophan + 6 L-methionine + 33 L-leucine + 10 L-valine + 20 L-isoleucine + 22 L-lysine + 12 L-proline + 6 L-histidine + 13 L-phenylalanine + 14 L-tyrosine  (cytoplasm)

8479. r_KLMA_30695_subunit_degradation
   673 ATP + 673 H2O + KLMA 30695 subunit -> 673 H+ + 673 ADP + 673 phosphate + 42 L-glycine + 37 L-serine + 36 L-glutamate + 9 L-glutamine + 38 L-aspartate + 36 L-alanine + 20 L-asparagine + 21 L-arginine + 21 L-threonine + 5 L-cysteine + 6 L-tryptophan + 12 L-methionine + 47 L-leucine + 34 L-valine + 36 L-isoleucine + 41 L-lysine + 26 L-proline + 10 L-histidine + 21 L-phenylalanine + 21 L-tyrosine  (cytoplasm)

8480. r_KLMA_30722_subunit_degradation
   834 ATP + 834 H2O + KLMA 30722 subunit -> 834 H+ + 834 ADP + 834 phosphate + 42 L-glycine + 50 L-serine + 32 L-glutamate + 23 L-glutamine + 34 L-aspartate + 53 L-alanine + 25 L-asparagine + 30 L-arginine + 46 L-threonine + 5 L-cysteine + 8 L-tryptophan + 18 L-methionine + 63 L-leucine + 52 L-valine + 32 L-isoleucine + 46 L-lysine + 29 L-proline + 10 L-histidine + 19 L-phenylalanine + 26 L-tyrosine  (cytoplasm)

8481. r_KLMA_40003_SP_degradation
   31 ATP + 31 H2O + KLMA 40003 sp -> 31 H+ + 31 ADP + 31 phosphate + 4 L-glycine + L-serine + L-glutamate + L-aspartate + 5 L-alanine + L-arginine + L-threonine + L-methionine + 5 L-leucine + L-valine + L-isoleucine + L-lysine + L-tyrosine  (cytoplasm)

8482. r_KLMA_40009_SP_degradation
   27 ATP + 27 H2O + KLMA 40009 sp -> 27 H+ + 27 ADP + 27 phosphate + 5 L-glycine + L-serine + 2 L-glutamine + L-methionine + 2 L-leucine + 4 L-valine + L-isoleucine + L-proline + 3 L-phenylalanine + L-tyrosine  (cytoplasm)

8483. r_KLMA_40019_SP_degradation
   27 ATP + 27 H2O + KLMA 40019 sp -> 27 H+ + 27 ADP + 27 phosphate + L-glycine + 6 L-serine + 2 L-glutamate + 3 L-aspartate + L-alanine + L-asparagine + 2 L-arginine + L-methionine + L-leucine + 2 L-valine + L-isoleucine  (cytoplasm)

8484. r_KLMA_40047_subunit_degradation
   540 ATP + 540 H2O + KLMA 40047 subunit -> 540 H+ + 540 ADP + 540 phosphate + 33 L-glycine + 35 L-serine + 20 L-glutamate + 11 L-glutamine + 23 L-aspartate + 36 L-alanine + 24 L-asparagine + 14 L-arginine + 23 L-threonine + 12 L-cysteine + 4 L-tryptophan + 10 L-methionine + 36 L-leucine + 31 L-valine + 24 L-isoleucine + 33 L-lysine + 14 L-proline + 9 L-histidine + 13 L-phenylalanine + 12 L-tyrosine  (cytoplasm)

8485. r_KLMA_40070_SP_degradation
   27 ATP + 27 H2O + KLMA 40070 sp -> 27 H+ + 27 ADP + 27 phosphate + L-glycine + 2 L-serine + L-glutamate + L-aspartate + 2 L-arginine + L-threonine + L-methionine + L-leucine + 2 L-valine + 3 L-isoleucine + 3 L-lysine + L-histidine + 2 L-phenylalanine  (cytoplasm)

8486. r_KLMA_40083_subunit_degradation
   611 ATP + 611 H2O + KLMA 40083 subunit -> 611 H+ + 611 ADP + 611 phosphate + 30 L-glycine + 42 L-serine + 28 L-glutamate + 16 L-glutamine + 21 L-aspartate + 41 L-alanine + 21 L-asparagine + 21 L-arginine + 21 L-threonine + 6 L-cysteine + 6 L-tryptophan + 10 L-methionine + 45 L-leucine + 31 L-valine + 27 L-isoleucine + 29 L-lysine + 28 L-proline + 16 L-histidine + 17 L-phenylalanine + 15 L-tyrosine  (cytoplasm)

8487. r_KLMA_40084_SP_degradation
   27 ATP + 27 H2O + KLMA 40084 sp -> 27 H+ + 27 ADP + 27 phosphate + L-glycine + L-serine + 2 L-glutamate + 2 L-glutamine + 4 L-alanine + L-asparagine + 2 L-methionine + 3 L-leucine + L-isoleucine + 3 L-proline + L-tyrosine  (cytoplasm)

8488. r_KLMA_40087_SP_degradation
   27 ATP + 27 H2O + KLMA 40087 sp -> 27 H+ + 27 ADP + 27 phosphate + L-glycine + L-serine + 3 L-glutamate + 2 L-aspartate + L-alanine + 3 L-threonine + L-methionine + 2 L-leucine + L-valine + L-isoleucine + 2 L-lysine + 2 L-proline + L-tyrosine  (cytoplasm)

8489. r_KLMA_40110_subunit_degradation
   652 ATP + 652 H2O + KLMA 40110 subunit -> 652 H+ + 652 ADP + 652 phosphate + 24 L-glycine + 37 L-serine + 31 L-glutamate + 25 L-glutamine + 27 L-aspartate + 48 L-alanine + 24 L-asparagine + 18 L-arginine + 28 L-threonine + 5 L-cysteine + 3 L-tryptophan + 12 L-methionine + 48 L-leucine + 37 L-valine + 23 L-isoleucine + 38 L-lysine + 25 L-proline + 11 L-histidine + 23 L-phenylalanine + 16 L-tyrosine  (cytoplasm)

8490. r_KLMA_40126_SP_degradation
   27 ATP + 27 H2O + KLMA 40126 sp -> 27 H+ + 27 ADP + 27 phosphate + L-alanine + L-arginine + L-threonine + 2 L-cysteine + 2 L-tryptophan + L-methionine + 7 L-leucine + L-valine + 4 L-isoleucine + L-phenylalanine  (cytoplasm)

8491. r_KLMA_40139_subunit_degradation
   704 ATP + 704 H2O + KLMA 40139 subunit -> 704 H+ + 704 ADP + 704 phosphate + 34 L-glycine + 44 L-serine + 42 L-glutamate + 27 L-glutamine + 22 L-aspartate + 39 L-alanine + 20 L-asparagine + 22 L-arginine + 25 L-threonine + 8 L-cysteine + 3 L-tryptophan + 10 L-methionine + 56 L-leucine + 35 L-valine + 34 L-isoleucine + 37 L-lysine + 33 L-proline + 11 L-histidine + 19 L-phenylalanine + 22 L-tyrosine  (cytoplasm)

8492. r_KLMA_40176_SP_degradation
   27 ATP + 27 H2O + KLMA 40176 sp -> 27 H+ + 27 ADP + 27 phosphate + L-glycine + 2 L-serine + 2 L-glutamate + L-glutamine + 4 L-alanine + L-asparagine + 2 L-arginine + 2 L-threonine + L-cysteine + L-tryptophan + L-methionine + L-leucine + L-isoleucine + L-phenylalanine  (cytoplasm)

8493. r_KLMA_40178_subunit_degradation
   500 ATP + 500 H2O + KLMA 40178 subunit -> 500 H+ + 500 ADP + 500 phosphate + 23 L-glycine + 26 L-serine + 27 L-glutamate + 18 L-glutamine + 19 L-aspartate + 25 L-alanine + 10 L-asparagine + 18 L-arginine + 23 L-threonine + 2 L-cysteine + 6 L-tryptophan + 9 L-methionine + 29 L-leucine + 22 L-valine + 26 L-isoleucine + 32 L-lysine + 28 L-proline + 7 L-histidine + 19 L-phenylalanine + 17 L-tyrosine  (cytoplasm)

8494. r_KLMA_40179_SP_degradation
   27 ATP + 27 H2O + KLMA 40179 sp -> 27 H+ + 27 ADP + 27 phosphate + L-glycine + 2 L-glutamate + 2 L-glutamine + 2 L-aspartate + 2 L-alanine + L-asparagine + L-cysteine + L-methionine + 4 L-leucine + L-valine + L-isoleucine + L-lysine + L-proline + L-tyrosine  (cytoplasm)

8495. r_KLMA_40217_SP_degradation
   27 ATP + 27 H2O + KLMA 40217 sp -> 27 H+ + 27 ADP + 27 phosphate + L-glycine + 4 L-serine + 2 L-glutamate + L-aspartate + 2 L-alanine + 2 L-asparagine + L-arginine + L-methionine + 2 L-histidine + 5 L-tyrosine  (cytoplasm)

8496. r_KLMA_40238_subunit_degradation
   661 ATP + 661 H2O + KLMA 40238 subunit -> 661 H+ + 661 ADP + 661 phosphate + 35 L-glycine + 58 L-serine + 29 L-glutamate + 15 L-glutamine + 34 L-aspartate + 24 L-alanine + 19 L-asparagine + 27 L-arginine + 26 L-threonine + 8 L-cysteine + 8 L-tryptophan + 15 L-methionine + 46 L-leucine + 22 L-valine + 23 L-isoleucine + 37 L-lysine + 31 L-proline + 13 L-histidine + 21 L-phenylalanine + 19 L-tyrosine  (cytoplasm)

8497. r_KLMA_40257_SP_degradation
   27 ATP + 27 H2O + KLMA 40257 sp -> 27 H+ + 27 ADP + 27 phosphate + 2 L-glycine + 4 L-serine + 2 L-glutamate + 2 L-glutamine + L-alanine + 2 L-arginine + 2 L-methionine + 3 L-leucine + L-isoleucine + L-proline + L-phenylalanine  (cytoplasm)

8498. r_KLMA_40259_subunit_degradation
   757 ATP + 757 H2O + KLMA 40259 subunit -> 757 H+ + 757 ADP + 757 phosphate + 66 L-glycine + 48 L-serine + 31 L-glutamate + 15 L-glutamine + 30 L-aspartate + 47 L-alanine + 23 L-asparagine + 20 L-arginine + 34 L-threonine + 10 L-cysteine + 3 L-tryptophan + 25 L-methionine + 40 L-leucine + 35 L-valine + 39 L-isoleucine + 40 L-lysine + 30 L-proline + 10 L-histidine + 18 L-phenylalanine + 20 L-tyrosine  (cytoplasm)

8499. r_KLMA_40267_SP_degradation
   27 ATP + 27 H2O + KLMA 40267 sp -> 27 H+ + 27 ADP + 27 phosphate + 2 L-glycine + L-serine + L-alanine + 4 L-arginine + 2 L-threonine + L-cysteine + L-methionine + 3 L-leucine + 2 L-valine + L-isoleucine + L-proline + 2 L-tyrosine  (cytoplasm)

8500. r_KLMA_40309_SP_degradation
   27 ATP + 27 H2O + KLMA 40309 sp -> 27 H+ + 27 ADP + 27 phosphate + 4 L-serine + L-glutamate + L-alanine + 3 L-methionine + 3 L-leucine + 3 L-valine + 2 L-isoleucine + 3 L-phenylalanine + L-tyrosine  (cytoplasm)

8501. r_KLMA_40337_SP_degradation
   27 ATP + 27 H2O + KLMA 40337 sp -> 27 H+ + 27 ADP + 27 phosphate + 2 L-serine + 3 L-glutamate + 2 L-glutamine + L-aspartate + L-alanine + L-asparagine + L-tryptophan + L-methionine + L-leucine + L-valine + L-isoleucine + 2 L-lysine + L-proline + L-histidine + L-phenylalanine + L-tyrosine  (cytoplasm)

8502. r_KLMA_40343_SP_degradation
   27 ATP + 27 H2O + KLMA 40343 sp -> 27 H+ + 27 ADP + 27 phosphate + L-glycine + L-serine + 2 L-alanine + L-asparagine + 2 L-threonine + 2 L-cysteine + L-methionine + 3 L-leucine + 4 L-valine + 2 L-isoleucine + 2 L-phenylalanine  (cytoplasm)

8503. r_KLMA_40344_subunit_degradation
   620 ATP + 620 H2O + KLMA 40344 subunit -> 620 H+ + 620 ADP + 620 phosphate + 22 L-glycine + 26 L-serine + 26 L-glutamate + 16 L-glutamine + 42 L-aspartate + 22 L-alanine + 31 L-asparagine + 19 L-arginine + 27 L-threonine + 11 L-cysteine + 8 L-tryptophan + 11 L-methionine + 47 L-leucine + 32 L-valine + 30 L-isoleucine + 46 L-lysine + 18 L-proline + 9 L-histidine + 20 L-phenylalanine + 15 L-tyrosine  (cytoplasm)

8504. r_KLMA_40359_SP_degradation
   27 ATP + 27 H2O + KLMA 40359 sp -> 27 H+ + 27 ADP + 27 phosphate + L-serine + L-glutamate + 3 L-alanine + L-asparagine + 2 L-cysteine + L-tryptophan + L-methionine + 2 L-leucine + L-valine + 2 L-isoleucine + L-lysine + L-proline + 2 L-phenylalanine + 2 L-tyrosine  (cytoplasm)

8505. r_KLMA_40361_SP_degradation
   27 ATP + 27 H2O + KLMA 40361 sp -> 27 H+ + 27 ADP + 27 phosphate + 3 L-serine + 2 L-glutamate + L-glutamine + L-alanine + L-asparagine + L-arginine + L-methionine + L-leucine + 2 L-isoleucine + L-lysine + 6 L-phenylalanine + L-tyrosine  (cytoplasm)

8506. r_KLMA_40391_SP_degradation
   27 ATP + 27 H2O + KLMA 40391 sp -> 27 H+ + 27 ADP + 27 phosphate + L-glycine + L-serine + 2 L-glutamine + 2 L-aspartate + 3 L-alanine + L-arginine + L-methionine + 2 L-leucine + 3 L-valine + 2 L-isoleucine + L-lysine + L-proline + L-tyrosine  (cytoplasm)

8507. r_KLMA_40404_subunit_degradation
   668 ATP + 668 H2O + KLMA 40404 subunit -> 668 H+ + 668 ADP + 668 phosphate + 44 L-glycine + 26 L-serine + 32 L-glutamate + 20 L-glutamine + 28 L-aspartate + 48 L-alanine + 23 L-asparagine + 18 L-arginine + 33 L-threonine + 9 L-cysteine + 6 L-tryptophan + 8 L-methionine + 33 L-leucine + 44 L-valine + 37 L-isoleucine + 36 L-lysine + 21 L-proline + 9 L-histidine + 23 L-phenylalanine + 17 L-tyrosine  (cytoplasm)

8508. r_KLMA_40436_SP_degradation
   27 ATP + 27 H2O + KLMA 40436 sp -> 27 H+ + 27 ADP + 27 phosphate + L-glycine + 3 L-serine + 2 L-glutamate + 2 L-glutamine + L-arginine + L-methionine + 2 L-leucine + 4 L-lysine + 3 L-proline + L-histidine + L-tyrosine  (cytoplasm)

8509. r_KLMA_40445_SP_degradation
   27 ATP + 27 H2O + KLMA 40445 sp -> 27 H+ + 27 ADP + 27 phosphate + L-glutamine + 3 L-alanine + L-arginine + 2 L-methionine + L-leucine + 2 L-valine + 3 L-lysine + 2 L-proline + L-histidine + 4 L-phenylalanine + L-tyrosine  (cytoplasm)